Benzoate degradation in Bacteroides fragilis 1 (metagenomic species pangenome msp_0010)
Subsystem of Gut microbiome atlas model msp_0010, a genome-scale metabolic model of Bacteroides fragilis 1 (metagenomic species pangenome msp_0010). It holds 7 reactions.
The model file names no subsystems; reactions are grouped by the subsystem or pathway that their identifiers have in BiGG, VMH, KEGG or MetaCyc, so a group may be only a fragment of its pathway.

1. Glutaconyl-1-CoA carboxy-lyase, EC 4.1.1.70
   H+ + Glutaconyl-1-CoA => CO2 + Crotonyl-CoA  (cytosol)

2. 4-Carboxymuconolactone carboxy-lyase, EC 4.1.1.44
   H+ + 4-Carboxymuconolactone <=> CO2 + 3-oxoadipate-enol-lactone  (cytosol)

3. 2-Hydroxy-2-hydropyrone-4,6-dicarboxylate:NAD+ 6-oxidoreductase, EC 1.2.1.45
   NAD + 2-Hydroxy-2-hydropyrone-4,6-dicarboxylate => NADH + H+ + 2-Pyrone-4,6-dicarboxylate  (cytosol)

4. 2-Hydroxy-2-hydropyrone-4,6-dicarboxylate:NADP+ 6-oxidoreductase, EC 1.2.1.45
   NADP + 2-Hydroxy-2-hydropyrone-4,6-dicarboxylate <=> NADPH + H+ + 2-Pyrone-4,6-dicarboxylate  (cytosol)

5. 2-Hydroxy-4-oxobutane-1,2,4-tricarboxylate 2,3-hydro-lyase, EC 4.2.1.83
   4-Carboxy-4-hydroxy-2-oxoadipate <=> H2O + 4-Oxalomesaconate  (cytosol)

6. 2-Hydroxy-2-hydropyrone-4,6-dicarboxylate lyase (decyclizing), EC 5.5.1.1
   2-Hydroxy-2-hydropyrone-4,6-dicarboxylate <=> 4-Carboxy-2-hydroxymuconate semialdehyde  (cytosol)

7. rxn03864, EC 1.1.1.-
   NADH + H+ + 2-Oxocyclohexane-1-carbonyl-CoA => NAD + 2-Hydroxycyclohexane-1-carboxyl-CoA  (cytosol)